Lactobacillus salivarius strain BCRC 12574 (Tjmoutinho/Lactobacillus): Valine, leucine and isoleucine degradation
Organism: Ligilactobacillus salivarius
6 reactions and 2 genes.
The model file names no subsystems; reactions are grouped by the subsystem or pathway that their identifiers have in BiGG, VMH, KEGG or MetaCyc, so a group may be only a fragment of its pathway.

- NAD + 2-methyl-3-hydroxy-butyryl-CoA <-> NADH + H+ + 2-Methylacetoacetyl-CoA in the cytosol. (2S,3S)-3-hydroxy-2-methylbutanoyl-CoA:NAD+ oxidoreductase (EC 1.1.1.178, 1.1.1.35), encoded by 1624__SBML_DOTpSBML_DOT__peg_._555 or 1624__SBML_DOTpSBML_DOT__peg_._555.
- 2-Oxoglutarate + L-Isoleucine <-> L-Glutamate + 3MOP in the cytosol. L-Isoleucine:2-oxoglutarate aminotransferase (EC 2.6.1.42), encoded by 1624__SBML_DOTpSBML_DOT__peg_._626.
- 2-Oxoglutarate + L-Valine <-> L-Glutamate + 3-Methyl-2-oxobutanoate in the cytosol. L-Valine:2-oxoglutarate aminotransferase (EC 2.6.1.42, 2.6.1.6), encoded by 1624__SBML_DOTpSBML_DOT__peg_._626.
- 2-Oxoglutarate + L-Leucine <-> L-Glutamate + 4MOP in the cytosol. L-Leucine:2-oxoglutarate aminotransferase (EC 2.6.1.42, 2.6.1.6, 2.6.1.67), encoded by 1624__SBML_DOTpSBML_DOT__peg_._626.
- 2-methyl-3-hydroxy-butyryl-CoA -> H2O + Tiglyl-CoA in the cytosol. (2S,3S)-3-Hydroxy-2-methylbutanoyl-CoA hydro-liase (EC 4.2.1.17), no gene assigned.
- Acetyl-CoA + Propionyl-CoA -> CoA + 2-Methylacetoacetyl-CoA in the cytosol. acetyl-CoA:propanoyl-CoA 2-C-acetyltransferase (EC 2.3.1.16, 2.3.1.9), no gene assigned.